dimethylsulfoniopropanoate biosynthesis II (Spartina) in an organism or community that the file does not name
Subsystem of B_producta (DriesClose/Validation-PaRMMoSaHN), a genome-scale metabolic model of an organism or community that the file does not name. It holds 4 reactions and 2 genes.

reaction | equation | compartment | EC | gene rule | PMID
S-Adenosyl-L-methionine:L-methionine S-methyltransferase | L-Methionine + S-Adenosyl-L-methionine ⇌ S-Adenosyl-homocysteine + S-Methyl-L-methionine | cytosol | 2.1.1.12 | OCPOBL_27725 | -
p-cumic alcohol:NAD+ oxidoreductase | H2O + NAD + Betaine aldehyde → 2 H+ + NADH + BET | cytosol | 1.2.1.8 | OCPOBL_13455 | -
p-Cumic alcohol:NADP+ oxidoreductase | H2O + NADP + Betaine aldehyde ⇌ 2 H+ + NADPH + BET | cytosol | 1.2.1.8 | OCPOBL_13455 | -
S-Adenosyl-L-methionine:L-methionine S-methyltransferase | S-Adenosyl-L-methionine + Selenomethionine → S-Adenosyl-homocysteine + Se-Methylselenomethionine | cytosol | 2.1.1.12 | OCPOBL_27725 | -